purine nucleobases degradation I (anaerobic) in an organism or community that the file does not name
Subsystem of metaCyc (sthiele/pyasp), a genome-scale metabolic model of an organism or community that the file does not name. It holds 13 reactions.
The model file names no subsystems; reactions are grouped by the subsystem or pathway that their identifiers have in BiGG, VMH, KEGG or MetaCyc, so a group may be only a fragment of its pathway.

1. RXN-8752
   6,8-dihydroxypurine: C5H6N4O2 + H2O: H2O <=> urate: C5H4N4O3 + 4 H+: H  (CCO-CYTOSOL)

2. rxn01543 (R127-RXN)
   xanthine: C5H4N4O2 + H2O: H2O <=> H+: H + 4-ureido-5-imidazole carboxylate: C5H5N4O3  (CCO-CYTOSOL)

3. rxn03323 (R128-RXN)
   H+: H + 4-ureido-5-imidazole carboxylate: C5H5N4O3 + H2O: H2O <=> ammonia: H3N + 4-amino-5-imidazole carboxylate: C4H5N3O2 + CO2: CO2  (CCO-CYTOSOL)

4. acetyl-phosphate ammonia:thioredoxin disulfide oxidoreductase (glycine-forming) (RXN-7566)
   glycine: C2H5NO2 + phosphate: HO4P + a reduced thioredoxin: <=> acetylphosphate: C2H3O5P + ammonia: H3N + an oxidized thioredoxin:  (CCO-CYTOSOL)

5. Guanine aminohydrolase (GUANINE-DEAMINASE-RXN)
   H2O: H2O + guanine: C5H5N5O <=> ammonia: H3N + xanthine: C5H4N4O2  (CCO-CYTOSOL)

6. 4-aminoimidazole aminohydrolase (R13-RXN)
   4-aminoimidazole: C3H6N3 + H2O: H2O <=> 2 H+: H + ammonia: H3N + 4-imidazolone: C3H3N2O  (CCO-CYTOSOL)

7. rxn02827 (R63-RXN)
   H+: H + 4-imidazolone: C3H3N2O + H2O: H2O <=> N-formimino-glycine: C3H6N2O2  (CCO-CYTOSOL)

8. 5-Formiminotetrahydrofolate:glycine N-formiminotransferase (GLYCINE-FORMIMINOTRANSFERASE-RXN)
   glycine: C2H5NO2 + 5-formiminotetrahydrofolate: C20H24N8O6 <=> 2 H+: H + N-formimino-glycine: C3H6N2O2 + tetrahydrofolate: C19H21N7O6  (CCO-CYTOSOL)

9. rxn03235 (R62-RXN)
   H+: H + 4-amino-5-imidazole carboxylate: C4H5N3O2 <=> 4-aminoimidazole: C3H6N3 + CO2: CO2  (CCO-CYTOSOL)

10. RXN-8755
   purine: C5H4N4 + H2O: H2O <=> hypoxanthine: C5H4N4O + 2 H+: H  (CCO-CYTOSOL)

11. Xanthine:NAD+ oxidoreductase (RXN-7682)
   hypoxanthine: C5H4N4O + NAD+: C21H26N7O14P2 + H2O: H2O <=> xanthine: C5H4N4O2 + NADH: C21H27N7O14P2 + H+: H  (CCO-CYTOSOL)

12. xanthine:NAD+ oxidoreductase (RXN0-901)
   xanthine: C5H4N4O2 + NAD+: C21H26N7O14P2 + H2O: H2O <=> urate: C5H4N4O3 + NADH: C21H27N7O14P2 + H+: H  (CCO-CYTOSOL)

13. 10-Formyltetrahydrofolate amidohydrolase (FORMYLTHFDEFORMYL-RXN)
   H2O: H2O + 10-formyl-tetrahydrofolate: C20H23N7O7 <=> 3 H+: H + tetrahydrofolate: C19H21N7O6 + formate: CHO2  (CCO-CYTOSOL)